151 (SBRG/bigg_models): Glycerophospholipid Metabolism (part 1 of 2)
Organism: an organism or community that the file does not name
246 reactions and 24 genes.

1. Acyl-(acyl carrier protein):phosphate acyltransferase (C12:0)
   Phosphate + Dodecanoyl-ACP (n-C12:0ACP) + H+ → acyl carrier protein + Dodecanoly-phosphate (n-C12:0)  (cytosol)
   Genes: ECW_m1202 and ECW_m1198

2. Acyl-phosphate:glycerol-3-phosphate acyltransferase (C12:0)
   Glycerol 3-phosphate + Dodecanoly-phosphate (n-C12:0) → 1-dodecanoyl-sn-glycerol 3-phosphate + Phosphate + H+  (cytosol)
   Genes: ECW_m3326

3. 1-tetradecanoyl-sn-glycerol 3-phosphate O-acyltransferase (n-C12:0), EC 2.3.1.51
   Dodecanoyl-ACP (n-C12:0ACP) + 1-dodecanoyl-sn-glycerol 3-phosphate → 1,2-didodecanoyl-sn-glycerol 3-phosphate + acyl carrier protein  (cytosol)
   Genes: ECW_m3288

4. CDP-diacylglycerol synthetase (n-C12:0), EC 2.7.7.41
   1,2-didodecanoyl-sn-glycerol 3-phosphate + CTP + H+ → Diphosphate + CDP-1,2-didodecanoylglycerol  (cytosol)
   Genes: ECW_m0171

5. CDP-Diacylglycerol pyrophostatase (n-C12:0), EC 3.6.1.26
   H2O + CDP-1,2-didodecanoylglycerol → 1,2-didodecanoyl-sn-glycerol 3-phosphate + CMP + 2 H+  (cytosol)
   Genes: ECW_m4270

6. Phosphatidate phosphatase (n-C12:0)
   1,2-didodecanoyl-sn-glycerol 3-phosphate + H2O → 1,2-Diacyl-sn-glycerol (didodecanoyl, n-C12:0) + Phosphate  (cytosol)
   Genes: ECW_m1372

7. Diacylglycerol kinase (n-C12:0)
   1,2-Diacyl-sn-glycerol (didodecanoyl, n-C12:0) + ATP → 1,2-didodecanoyl-sn-glycerol 3-phosphate + H+ + ADP  (cytosol)
   Genes: ECW_m4408

8. Phosphatidylglycerol synthase (n-C12:0), EC 2.7.8.5
   Glycerol 3-phosphate + CDP-1,2-didodecanoylglycerol → CMP + H+ + Phosphatidylglycerophosphate (didodecanoyl, n-C12:0)  (cytosol)
   Genes: ECW_m2086

9. Phosphatidylglycerol phosphate phosphatase (n-C14:0), EC 3.1.3.27
   H2O + Phosphatidylglycerophosphate (didodecanoyl, n-C12:0) → Phosphatidylglycerol (didodecanoyl, n-C12:0) + Phosphate  (cytosol)
   Genes: ECW_m1372 or ECW_m0487

10. Lysophospholipase L2 (acyltransferase, 2-acyl-glycerophosphoethanolamine, n-C12:0)
   Phosphatidylglycerol (didodecanoyl, n-C12:0) + 2-Acyl-sn-glycero-3-phosphoethanolamine (n-C12:0) → sn-Glycero-3-phosphoethanolamine + acyl phosphatidylglycerol (n-C12:0)  (cytosol)
   Genes: ECW_m4127

11. Glycerophosphodiester phosphodiesterase (Glycerophosphoethanolamine), EC 3.1.4.2, 3.1.4.46
   H2O + sn-Glycero-3-phosphoethanolamine → Ethanolamine + Glycerol 3-phosphate + H+  (cytosol)
   Genes: ECW_m3708

12. Acyl-phosphate:glycerol-3-phosphate acyltransferase (C14:0)
   Tetradecanoyl-phosphate (n-C14:0) + Glycerol 3-phosphate → 1-tetradecanoyl-sn-glycerol 3-phosphate + Phosphate + H+  (cytosol)
   Genes: ECW_m3326

13. 1-tetradecanoyl-sn-glycerol 3-phosphate O-acyltransferase (n-C14:0), EC 2.3.1.51
   Myristoyl-ACP (n-C14:0ACP) + 1-tetradecanoyl-sn-glycerol 3-phosphate → 1,2-ditetradecanoyl-sn-glycerol 3-phosphate + acyl carrier protein  (cytosol)
   Genes: ECW_m3288

14. CDP-diacylglycerol synthetase (n-C14:0), EC 2.7.7.41
   CTP + 1,2-ditetradecanoyl-sn-glycerol 3-phosphate + H+ → Diphosphate + CDP-1,2-ditetradecanoylglycerol  (cytosol)
   Genes: ECW_m0171

15. CDP-Diacylglycerol pyrophostatase (n-C14:0), EC 3.6.1.26
   H2O + CDP-1,2-ditetradecanoylglycerol → 1,2-ditetradecanoyl-sn-glycerol 3-phosphate + CMP + 2 H+  (cytosol)
   Genes: ECW_m4270

16. Phosphatidate phosphatase (n-C14:0)
   H2O + 1,2-ditetradecanoyl-sn-glycerol 3-phosphate → 1,2-Diacyl-sn-glycerol (ditetradecanoyl, n-C14:0) + Phosphate  (cytosol)
   Genes: ECW_m1372

17. Diacylglycerol kinase (n-C14:0)
   ATP + 1,2-Diacyl-sn-glycerol (ditetradecanoyl, n-C14:0) → ADP + H+ + 1,2-ditetradecanoyl-sn-glycerol 3-phosphate  (cytosol)
   Genes: ECW_m4408

18. Phosphatidylglycerol synthase (n-C14:0)
   Glycerol 3-phosphate + CDP-1,2-ditetradecanoylglycerol → CMP + Phosphatidylglycerophosphate (ditetradecanoyl, n-C14:0) + H+  (cytosol)
   Genes: ECW_m2086

19. Phosphatidylglycerol phosphate phosphatase (n-C14:0)
   H2O + Phosphatidylglycerophosphate (ditetradecanoyl, n-C14:0) → Phosphatidylglycerol (ditetradecanoyl, n-C14:0) + Phosphate  (cytosol)
   Genes: ECW_m1372 or ECW_m0487

20. Lysophospholipase L2 (acyltransferase, 2-acyl-glycerophosphoethanolamine, n-C14:0)
   Phosphatidylglycerol (ditetradecanoyl, n-C14:0) + 2-Acyl-sn-glycero-3-phosphoethanolamine (n-C14:0) → acyl phosphatidylglycerol (n-C14:0) + sn-Glycero-3-phosphoethanolamine  (cytosol)
   Genes: ECW_m4127

21. Lysophospholipase L2 (acyltransferase, 2-acyl-glycerophosphoglycerol, n-C14:0)
   2-Acyl-sn-glycero-3-phosphoglycerol (n-C14:0) + Phosphatidylglycerol (ditetradecanoyl, n-C14:0) → Glycerophosphoglycerol + acyl phosphatidylglycerol (n-C14:0)  (cytosol)
   Genes: ECW_m4127

22. Glycerophosphodiester phosphodiesterase (Glycerophosphoglycerol), EC 3.1.4.46
   H2O + Glycerophosphoglycerol → Glycerol 3-phosphate + Glycerol + H+  (cytosol)
   Genes: ECW_m3708

23. Acyl-phosphate:glycerol-3-phosphate acyltransferase (C14:1)
   Tetradecanoyl-phosphate (n-C14:1) + Glycerol 3-phosphate → Phosphate + 1-tetradec-7-enoyl-sn-glycerol 3-phosphate + H+  (cytosol)
   Genes: ECW_m3326

24. 1-tetradec-7-enoyl-sn-glycerol 3-phosphate O-acyltransferase (n-C14:1), EC 2.3.1.51
   1-tetradec-7-enoyl-sn-glycerol 3-phosphate + cis-tetradec-7-enoyl-[acyl-carrier protein] (n-C14:1) → 1,2-ditetradec-7-enoyl-sn-glycerol 3-phosphate + acyl carrier protein  (cytosol)
   Genes: ECW_m3288

25. CDP-diacylglycerol synthetase (n-C14:1), EC 2.7.7.41
   CTP + H+ + 1,2-ditetradec-7-enoyl-sn-glycerol 3-phosphate → CDP-1,2-ditetradec-7-enoylglycerol + Diphosphate  (cytosol)
   Genes: ECW_m0171

26. CDP-Diacylglycerol pyrophostatase (n-C14:1), EC 3.6.1.26
   H2O + CDP-1,2-ditetradec-7-enoylglycerol → 2 H+ + 1,2-ditetradec-7-enoyl-sn-glycerol 3-phosphate + CMP  (cytosol)
   Genes: ECW_m4270

27. Phosphatidate phosphatase (n-C14:1)
   H2O + 1,2-ditetradec-7-enoyl-sn-glycerol 3-phosphate → 1,2-Diacyl-sn-glycerol (ditetradec-7-enoyl, n-C14:1) + Phosphate  (cytosol)
   Genes: ECW_m1372

28. Diacylglycerol kinase (n-C14:1)
   ATP + 1,2-Diacyl-sn-glycerol (ditetradec-7-enoyl, n-C14:1) → H+ + ADP + 1,2-ditetradec-7-enoyl-sn-glycerol 3-phosphate  (cytosol)
   Genes: ECW_m4408

29. Phosphatidylglycerol synthase (n-C14:1)
   CDP-1,2-ditetradec-7-enoylglycerol + Glycerol 3-phosphate → CMP + Phosphatidylglycerophosphate (ditetradec-7-enoyl, n-C14:1) + H+  (cytosol)
   Genes: ECW_m2086

30. Phosphatidylglycerol phosphate phosphatase (n-C14:1)
   H2O + Phosphatidylglycerophosphate (ditetradec-7-enoyl, n-C14:1) → Phosphatidylglycerol (ditetradec-7-enoyl, n-C14:1) + Phosphate  (cytosol)
   Genes: ECW_m1372 or ECW_m0487

31. Lysophospholipase L2 (acyltransferase, 2-acyl-glycerophosphoethanolamine, n-C14:1)
   2-Acyl-sn-glycero-3-phosphoethanolamine (n-C14:1) + Phosphatidylglycerol (ditetradec-7-enoyl, n-C14:1) → sn-Glycero-3-phosphoethanolamine + acyl phosphatidylglycerol (n-C14:1)  (cytosol)
   Genes: ECW_m4127

32. Lysophospholipase L2 (acyltransferase, 2-acyl-glycerophosphoglycerol, n-C14:1)
   2-Acyl-sn-glycero-3-phosphoglycerol (n-C14:1) + Phosphatidylglycerol (ditetradec-7-enoyl, n-C14:1) → Glycerophosphoglycerol + acyl phosphatidylglycerol (n-C14:1)  (cytosol)
   Genes: ECW_m4127

33. Phosphatidylserine syntase (n-C14:1)
   L-Serine + CDP-1,2-ditetradec-7-enoylglycerol → CMP + phosphatidylserine (ditetradec-7-enoyl, n-C14:1) + H+  (cytosol)
   Genes: ECW_m2814

34. Phosphatidylserine decarboxylase (n-C14:1)
   phosphatidylserine (ditetradec-7-enoyl, n-C14:1) + H+ → CO2 + phosphatidylethanolamine (ditetradec-7-enoyl, n-C14:1)  (cytosol)
   Genes: ECW_m4522

35. Acyl-phosphate:glycerol-3-phosphate acyltransferase (C16:0)
   Glycerol 3-phosphate + Hexadecanoyl-phosphate (n-C16:0) → Phosphate + 1-hexadecanoyl-sn-glycerol 3-phosphate + H+  (cytosol)
   Genes: ECW_m3326

36. 1-hexadecanoyl-sn-glycerol 3-phosphate O-acyltransferase (n-C16:0), EC 2.3.1.51
   Palmitoyl-ACP (n-C16:0ACP) + 1-hexadecanoyl-sn-glycerol 3-phosphate → acyl carrier protein + 1,2-dihexadecanoyl-sn-glycerol 3-phosphate  (cytosol)
   Genes: ECW_m3288

37. CDP-diacylglycerol synthetase (n-C16:0), EC 2.7.7.41
   CTP + 1,2-dihexadecanoyl-sn-glycerol 3-phosphate + H+ → Diphosphate + CDP-1,2-dihexadecanoylglycerol  (cytosol)
   Genes: ECW_m0171

38. CDP-Diacylglycerol pyrophostatase (n-C16:0), EC 3.6.1.26
   CDP-1,2-dihexadecanoylglycerol + H2O → CMP + 1,2-dihexadecanoyl-sn-glycerol 3-phosphate + 2 H+  (cytosol)
   Genes: ECW_m4270

39. Phosphatidate phosphatase (n-C16:0), EC 3.1.3.4
   1,2-dihexadecanoyl-sn-glycerol 3-phosphate + H2O → Phosphate + 1,2-Diacyl-sn-glycerol (dihexadecanoyl, n-C16:0)  (cytosol)
   Genes: ECW_m1372

40. Diacylglycerol kinase (n-C16:0), EC 2.7.1.107
   ATP + 1,2-Diacyl-sn-glycerol (dihexadecanoyl, n-C16:0) → 1,2-dihexadecanoyl-sn-glycerol 3-phosphate + ADP + H+  (cytosol)
   Genes: ECW_m4408

41. Phosphatidylglycerol synthase (n-C16:0), EC 2.7.8.5
   CDP-1,2-dihexadecanoylglycerol + Glycerol 3-phosphate → CMP + Phosphatidylglycerophosphate (dihexadecanoyl, n-C16:0) + H+  (cytosol)
   Genes: ECW_m2086

42. Phosphatidylglycerol phosphate phosphatase (n-C16:0), EC 3.1.3.27
   H2O + Phosphatidylglycerophosphate (dihexadecanoyl, n-C16:0) → Phosphate + Phosphatidylglycerol (dihexadecanoyl, n-C16:0)  (cytosol)
   Genes: ECW_m0487 or ECW_m1372

43. Lysophospholipase L2 (acyltransferase, 2-acyl-glycerophosphoethanolamine, n-C16:0)
   2-Acyl-sn-glycero-3-phosphoethanolamine (n-C16:0) + Phosphatidylglycerol (dihexadecanoyl, n-C16:0) → acyl phosphatidylglycerol (n-C16:0) + sn-Glycero-3-phosphoethanolamine  (cytosol)
   Genes: ECW_m4127

44. Lysophospholipase L2 (acyltransferase, 2-acyl-glycerophosphoglycerol, n-C16:0)
   2-Acyl-sn-glycero-3-phosphoglycerol (n-C16:0) + Phosphatidylglycerol (dihexadecanoyl, n-C16:0) → acyl phosphatidylglycerol (n-C16:0) + Glycerophosphoglycerol  (cytosol)
   Genes: ECW_m4127

45. Phosphatidylserine syntase (n-C16:0), EC 2.7.8.8
   L-Serine + CDP-1,2-dihexadecanoylglycerol → CMP + phosphatidylserine (dihexadecanoyl, n-C16:0) + H+  (cytosol)
   Genes: ECW_m2814

46. Phosphatidylserine decarboxylase (n-C16:0), EC 4.1.1.65
   phosphatidylserine (dihexadecanoyl, n-C16:0) + H+ → CO2 + phosphatidylethanolamine (dihexadecanoyl, n-C16:0)  (cytosol)
   Genes: ECW_m4522

47. Acyl-phosphate:glycerol-3-phosphate acyltransferase (C16:1)
   Glycerol 3-phosphate + Hexadecanoyl-phosphate (n-C16:1) → Phosphate + 1-hexadec-9-enoyl-sn-glycerol 3-phosphate + H+  (cytosol)
   Genes: ECW_m3326

48. 1-hexadec-7-enoyl-sn-glycerol 3-phosphate O-acyltransferase (n-C16:1), EC 2.3.1.51
   cis-hexadec-9-enoyl-[acyl-carrier protein] (n-C16:1) + 1-hexadec-9-enoyl-sn-glycerol 3-phosphate → acyl carrier protein + 1,2-dihexadec-9-enoyl-sn-glycerol 3-phosphate  (cytosol)
   Genes: ECW_m3288

49. CDP-diacylglycerol synthetase (n-C16:1), EC 2.7.7.41
   1,2-dihexadec-9-enoyl-sn-glycerol 3-phosphate + CTP + H+ → Diphosphate + CDP-1,2-dihexadec-9-enoylglycerol  (cytosol)
   Genes: ECW_m0171

50. CDP-Diacylglycerol pyrophostatase (n-C16:1), EC 3.6.1.26
   H2O + CDP-1,2-dihexadec-9-enoylglycerol → CMP + 1,2-dihexadec-9-enoyl-sn-glycerol 3-phosphate + 2 H+  (cytosol)
   Genes: ECW_m4270

51. Phosphatidate phosphatase (n-C16:1)
   H2O + 1,2-dihexadec-9-enoyl-sn-glycerol 3-phosphate → 1,2-Diacyl-sn-glycerol (dihexadec-9-enoyl, n-C16:1) + Phosphate  (cytosol)
   Genes: ECW_m1372

52. Diacylglycerol kinase (n-C16:1)
   1,2-Diacyl-sn-glycerol (dihexadec-9-enoyl, n-C16:1) + ATP → 1,2-dihexadec-9-enoyl-sn-glycerol 3-phosphate + ADP + H+  (cytosol)
   Genes: ECW_m4408

53. Phosphatidylglycerol synthase (n-C16:1), EC 2.7.8.5
   CDP-1,2-dihexadec-9-enoylglycerol + Glycerol 3-phosphate → CMP + Phosphatidylglycerophosphate (dihexadec-9-enoyl, n-C16:1) + H+  (cytosol)
   Genes: ECW_m2086

54. Phosphatidylglycerol phosphate phosphatase (n-C16:1), EC 3.1.3.27
   H2O + Phosphatidylglycerophosphate (dihexadec-9-enoyl, n-C16:1) → Phosphatidylglycerol (dihexadec-9-enoyl, n-C16:1) + Phosphate  (cytosol)
   Genes: ECW_m1372 or ECW_m0487

55. Cyclopropane fatty acid synthase (Phosphatidylglycerol, n-C16:0), EC 2.1.1.79
   Phosphatidylglycerol (dihexadec-9-enoyl, n-C16:1) + 2 S-Adenosyl-L-methionine → 2 S-Adenosyl-L-homocysteine + cyclopropane phosphatidylglycerol (dihexadec-9,10-cyclo-anoyl, n-C16:0 cyclo) + 2 H+  (cytosol)
   Genes: ECW_m1828

56. Lysophospholipase L2 (acyltransferase, 2-acyl-glycerophosphoethanolamine, n-C16:1)
   Phosphatidylglycerol (dihexadec-9-enoyl, n-C16:1) + 2-Acyl-sn-glycero-3-phosphoethanolamine (n-C16:1) → sn-Glycero-3-phosphoethanolamine + acyl phosphatidylglycerol (n-C16:1)  (cytosol)
   Genes: ECW_m4127

57. Lysophospholipase L2 (acyltransferase, 2-acyl-glycerophosphoglycerol, n-C16:1)
   2-Acyl-sn-glycero-3-phosphoglycerol (n-C16:1) + Phosphatidylglycerol (dihexadec-9-enoyl, n-C16:1) → Glycerophosphoglycerol + acyl phosphatidylglycerol (n-C16:1)  (cytosol)
   Genes: ECW_m4127

58. Phosphatidylserine syntase (n-C16:1), EC 2.7.8.8
   L-Serine + CDP-1,2-dihexadec-9-enoylglycerol → CMP + phosphatidylserine (dihexadec-9-enoyl, n-C16:1) + H+  (cytosol)
   Genes: ECW_m2814

59. Phosphatidylserine decarboxylase (n-C16:1), EC 4.1.1.65
   phosphatidylserine (dihexadec-9-enoyl, n-C16:1) + H+ → phosphatidylethanolamine (dihexadec-9enoyl, n-C16:1) + CO2  (cytosol)
   Genes: ECW_m4522

60. Cyclopropane fatty acid synthase (Phosphatidylethanolamine, n-C16:0), EC 2.1.1.79
   2 S-Adenosyl-L-methionine + phosphatidylethanolamine (dihexadec-9enoyl, n-C16:1) → cyclopropane phosphatidylethanolamine (dihexadec-9,10-cyclo-anoyl, n-C16:0 cyclo) + 2 S-Adenosyl-L-homocysteine + 2 H+  (cytosol)
   Genes: ECW_m1828

61. Acyl-phosphate:glycerol-3-phosphate acyltransferase (C18:0)
   Glycerol 3-phosphate + Octadecanoyl-phosphate (n-C18:0) → 1-octadecanoyl-sn-glycerol 3-phosphate + Phosphate + H+  (cytosol)
   Genes: ECW_m3326

62. 1-octadecanoyl-sn-glycerol 3-phosphate O-acyltransferase (n-C18:0), EC 2.3.1.51
   Octadecanoyl-ACP (n-C18:0ACP) + 1-octadecanoyl-sn-glycerol 3-phosphate → 1,2-dioctadecanoyl-sn-glycerol 3-phosphate + acyl carrier protein  (cytosol)
   Genes: ECW_m3288

63. CDP-diacylglycerol synthetase (n-C18:0), EC 2.7.7.41
   CTP + 1,2-dioctadecanoyl-sn-glycerol 3-phosphate + H+ → CDP-1,2-dioctadecanoylglycerol + Diphosphate  (cytosol)
   Genes: ECW_m0171

64. CDP-Diacylglycerol pyrophostatase (n-C18:0), EC 3.6.1.26
   H2O + CDP-1,2-dioctadecanoylglycerol → CMP + 1,2-dioctadecanoyl-sn-glycerol 3-phosphate + 2 H+  (cytosol)
   Genes: ECW_m4270

65. Phosphatidate phosphatase (n-C18:0)
   H2O + 1,2-dioctadecanoyl-sn-glycerol 3-phosphate → 1,2-Diacyl-sn-glycerol (dioctadecanoyl, n-C18:0) + Phosphate  (cytosol)
   Genes: ECW_m1372

66. Diacylglycerol kinase (n-C18:0)
   1,2-Diacyl-sn-glycerol (dioctadecanoyl, n-C18:0) + ATP → 1,2-dioctadecanoyl-sn-glycerol 3-phosphate + ADP + H+  (cytosol)
   Genes: ECW_m4408

67. Phosphatidylglycerol synthase (n-C18:0), EC 2.7.8.5
   Glycerol 3-phosphate + CDP-1,2-dioctadecanoylglycerol → CMP + Phosphatidylglycerophosphate (dioctadecanoyl, n-C18:0) + H+  (cytosol)
   Genes: ECW_m2086

68. Phosphatidylglycerol phosphate phosphatase (n-C18:0), EC 3.1.3.27
   H2O + Phosphatidylglycerophosphate (dioctadecanoyl, n-C18:0) → Phosphatidylglycerol (dioctadecanoyl, n-C18:0) + Phosphate  (cytosol)
   Genes: ECW_m0487 or ECW_m1372

69. Lysophospholipase L2 (acyltransferase, 2-acyl-glycerophosphoethanolamine, n-C18:0)
   Phosphatidylglycerol (dioctadecanoyl, n-C18:0) + 2-Acyl-sn-glycero-3-phosphoethanolamine (n-C18:0) → acyl phosphatidylglycerol (n-C18:0) + sn-Glycero-3-phosphoethanolamine  (cytosol)
   Genes: ECW_m4127

70. Lysophospholipase L2 (acyltransferase, 2-acyl-glycerophosphoglycerol, n-C18:0)
   Phosphatidylglycerol (dioctadecanoyl, n-C18:0) + 2-Acyl-sn-glycero-3-phosphoglycerol (n-C18:0) → Glycerophosphoglycerol + acyl phosphatidylglycerol (n-C18:0)  (cytosol)
   Genes: ECW_m4127

71. Phosphatidylserine syntase (n-C18:0), EC 2.7.8.8
   CDP-1,2-dioctadecanoylglycerol + L-Serine → CMP + phosphatidylserine (dioctadecanoyl, n-C18:0) + H+  (cytosol)
   Genes: ECW_m2814

72. Phosphatidylserine decarboxylase (n-C18:0), EC 4.1.1.65
   phosphatidylserine (dioctadecanoyl, n-C18:0) + H+ → phosphatidylethanolamine (dioctadecanoyl, n-C18:0) + CO2  (cytosol)
   Genes: ECW_m4522

73. Acyl-phosphate:glycerol-3-phosphate acyltransferase (C18:1)
   Glycerol 3-phosphate + Octadecanoyl-phosphate (n-C18:1) → 1-octadec-11-enoyl-sn-glycerol 3-phosphate + Phosphate + H+  (cytosol)
   Genes: ECW_m3326

74. 1-octadec-7-enoyl-sn-glycerol 3-phosphate O-acyltransferase (n-C18:1), EC 2.3.1.51
   cis-octadec-11-enoyl-[acyl-carrier protein] (n-C18:1) + 1-octadec-11-enoyl-sn-glycerol 3-phosphate → acyl carrier protein + 1,2-dioctadec-11-enoyl-sn-glycerol 3-phosphate  (cytosol)
   Genes: ECW_m3288

75. CDP-diacylglycerol synthetase (n-C18:1), EC 2.7.7.41
   1,2-dioctadec-11-enoyl-sn-glycerol 3-phosphate + CTP + H+ → CDP-1,2-dioctadec-11-enoylglycerol + Diphosphate  (cytosol)
   Genes: ECW_m0171

76. CDP-Diacylglycerol pyrophostatase (n-C18:1), EC 3.6.1.26
   CDP-1,2-dioctadec-11-enoylglycerol + H2O → 1,2-dioctadec-11-enoyl-sn-glycerol 3-phosphate + CMP + 2 H+  (cytosol)
   Genes: ECW_m4270

77. Phosphatidate phosphatase (n-C18:1)
   H2O + 1,2-dioctadec-11-enoyl-sn-glycerol 3-phosphate → 1,2-Diacyl-sn-glycerol (dioctadec-11-enoyl, n-C18:1) + Phosphate  (cytosol)
   Genes: ECW_m1372

78. Diacylglycerol kinase (n-C18:1)
   1,2-Diacyl-sn-glycerol (dioctadec-11-enoyl, n-C18:1) + ATP → ADP + H+ + 1,2-dioctadec-11-enoyl-sn-glycerol 3-phosphate  (cytosol)
   Genes: ECW_m4408

79. Phosphatidylglycerol synthase (n-C18:1), EC 2.7.8.5
   Glycerol 3-phosphate + CDP-1,2-dioctadec-11-enoylglycerol → CMP + Phosphatidylglycerophosphate (dioctadec-11-enoyl, n-C18:1) + H+  (cytosol)
   Genes: ECW_m2086

80. Phosphatidylglycerol phosphate phosphatase (n-C18:1), EC 3.1.3.27
   H2O + Phosphatidylglycerophosphate (dioctadec-11-enoyl, n-C18:1) → Phosphate + Phosphatidylglycerol (dioctadec-11-enoyl, n-C18:1)  (cytosol)
   Genes: ECW_m1372 or ECW_m0487

81. Cyclopropane fatty acid synthase (Phosphatidylglycerol, n-C18:0), EC 2.1.1.79
   Phosphatidylglycerol (dioctadec-11-enoyl, n-C18:1) + 2 S-Adenosyl-L-methionine → 2 S-Adenosyl-L-homocysteine + 2 H+ + cyclopropane phosphatidylglycerol (dioctadec-11,12-cyclo-anoyl, n-C18:0 cyclo)  (cytosol)
   Genes: ECW_m1828

82. Lysophospholipase L2 (acyltransferase, 2-acyl-glycerophosphoethanolamine, n-C18:1)
   2-Acyl-sn-glycero-3-phosphoethanolamine (n-C18:1) + Phosphatidylglycerol (dioctadec-11-enoyl, n-C18:1) → sn-Glycero-3-phosphoethanolamine + acyl phosphatidylglycerol (n-C18:1)  (cytosol)
   Genes: ECW_m4127

83. Lysophospholipase L2 (acyltransferase, 2-acyl-glycerophosphoglycerol, n-C18:1)
   2-Acyl-sn-glycero-3-phosphoglycerol (n-C18:1) + Phosphatidylglycerol (dioctadec-11-enoyl, n-C18:1) → Glycerophosphoglycerol + acyl phosphatidylglycerol (n-C18:1)  (cytosol)
   Genes: ECW_m4127

84. Phosphatidylserine syntase (n-C18:1), EC 2.7.8.8
   CDP-1,2-dioctadec-11-enoylglycerol + L-Serine → CMP + phosphatidylserine (dioctadec-11-enoyl, n-C18:1) + H+  (cytosol)
   Genes: ECW_m2814

85. Phosphatidylserine decarboxylase (n-C18:1), EC 4.1.1.65
   phosphatidylserine (dioctadec-11-enoyl, n-C18:1) + H+ → phosphatidylethanolamine (dioctadec-11-enoyl, n-C18:1) + CO2  (cytosol)
   Genes: ECW_m4522

86. Cyclopropane fatty acid synthase (Phosphatidylethanolamine, n-C18:0), EC 2.1.1.79
   phosphatidylethanolamine (dioctadec-11-enoyl, n-C18:1) + 2 S-Adenosyl-L-methionine → 2 S-Adenosyl-L-homocysteine + 2 H+ + cyclopropane phosphatidylethanolamine (dioctadec-11,12-cyclo-anoyl, n-C18:0 cyclo)  (cytosol)
   Genes: ECW_m1828

87. Glycerol-3-phosphate acyltransferase (C12:0), EC 2.3.1.15
   Glycerol 3-phosphate + Dodecanoyl-ACP (n-C12:0ACP) → 1-dodecanoyl-sn-glycerol 3-phosphate + acyl carrier protein  (cytosol)
   Genes: ECW_m1202 and ECW_m4407

88. Glycerol-3-phosphate acyltransferase (C14:0), EC 2.3.1.15
   Myristoyl-ACP (n-C14:0ACP) + Glycerol 3-phosphate → acyl carrier protein + 1-tetradecanoyl-sn-glycerol 3-phosphate  (cytosol)
   Genes: ECW_m1202 and ECW_m4407

89. Glycerol-3-phosphate acyltransferase (C14:1), EC 2.3.1.15
   Glycerol 3-phosphate + cis-tetradec-7-enoyl-[acyl-carrier protein] (n-C14:1) → acyl carrier protein + 1-tetradec-7-enoyl-sn-glycerol 3-phosphate  (cytosol)
   Genes: ECW_m1202 and ECW_m4407

90. Glycerol-3-phosphate acyltransferase (C16:0), EC 2.3.1.15
   Palmitoyl-ACP (n-C16:0ACP) + Glycerol 3-phosphate → acyl carrier protein + 1-hexadecanoyl-sn-glycerol 3-phosphate  (cytosol)
   Genes: ECW_m1202 and ECW_m4407

91. Glycerol-3-phosphate acyltransferase (C16:1), EC 2.3.1.15
   Glycerol 3-phosphate + cis-hexadec-9-enoyl-[acyl-carrier protein] (n-C16:1) → acyl carrier protein + 1-hexadec-9-enoyl-sn-glycerol 3-phosphate  (cytosol)
   Genes: ECW_m1202 and ECW_m4407

92. Glycerol-3-phosphate acyltransferase (C18:0), EC 2.3.1.15
   Octadecanoyl-ACP (n-C18:0ACP) + Glycerol 3-phosphate → acyl carrier protein + 1-octadecanoyl-sn-glycerol 3-phosphate  (cytosol)
   Genes: ECW_m1202 and ECW_m4407

93. Glycerol-3-phosphate acyltransferase (C18:1), EC 2.3.1.15
   Glycerol 3-phosphate + cis-octadec-11-enoyl-[acyl-carrier protein] (n-C18:1) → 1-octadec-11-enoyl-sn-glycerol 3-phosphate + acyl carrier protein  (cytosol)
   Genes: ECW_m1202 and ECW_m4407

94. Phosphatidylserine syntase (n-C14:0)
   L-Serine + CDP-1,2-ditetradecanoylglycerol → CMP + phosphatidylserine (ditetradecanoyl, n-C14:0) + H+  (cytosol)
   Genes: ECW_m2814

95. Phosphatidylserine decarboxylase (n-C14:0)
   phosphatidylserine (ditetradecanoyl, n-C14:0) + H+ → CO2 + phosphatidylethanolamine (ditetradecanoyl, n-C14:0)  (cytosol)
   Genes: ECW_m4522

96. Lysophospholipase L2 (acyltransferase, 2-acyl-glycerophosphoglycerol, n-C12:0)
   Phosphatidylglycerol (didodecanoyl, n-C12:0) + 2-Acyl-sn-glycero-3-phosphoglycerol (n-C12:0) → Glycerophosphoglycerol + acyl phosphatidylglycerol (n-C12:0)  (cytosol)
   Genes: ECW_m4127

97. Phosphatidylserine syntase (n-C12:0), EC 2.7.8.8
   L-Serine + CDP-1,2-didodecanoylglycerol → CMP + phosphatidylserine (didodecanoyl, n-C12:0) + H+  (cytosol)
   Genes: ECW_m2814

98. Phosphatidylserine decarboxylase (n-C12:0), EC 4.1.1.65
   H+ + phosphatidylserine (didodecanoyl, n-C12:0) → phosphatidylethanolamine (didodecanoyl, n-C12:0) + CO2  (cytosol)
   Genes: ECW_m4522

99. Acylphosphatase (C12:0)
   Dodecanoly-phosphate (n-C12:0) + H2O → Phosphate + 2 H+ + Dodecanoate (n-C12:0)  (cytosol)
   Genes: ECW_m1078

100. 2-acyl-glycerophospho-ethanolamine acyltransferase (n-C12:0)
   ATP + 2-Acyl-sn-glycero-3-phosphoethanolamine (n-C12:0) + Dodecanoate (n-C12:0) → AMP + Diphosphate + phosphatidylethanolamine (didodecanoyl, n-C12:0)  (cytosol)
   Genes: ECW_m3079

101. 2-acyl-glycerophospho-glycerol acyltransferase (n-C12:0)
   ATP + 2-Acyl-sn-glycero-3-phosphoglycerol (n-C12:0) + Dodecanoate (n-C12:0) → AMP + Phosphatidylglycerol (didodecanoyl, n-C12:0) + Diphosphate  (cytosol)
   Genes: ECW_m3079

102. Acyl-(acyl carrier protein):phosphate acyltransferase (C14:0)
   Myristoyl-ACP (n-C14:0ACP) + Phosphate + H+ → Tetradecanoyl-phosphate (n-C14:0) + acyl carrier protein  (cytosol)
   Genes: ECW_m1202 and ECW_m1198

103. Acylphosphatase (C14:0)
   Tetradecanoyl-phosphate (n-C14:0) + H2O → tetradecanoate (n-C14:0) + Phosphate + 2 H+  (cytosol)
   Genes: ECW_m1078

104. 2-acyl-glycerophospho-ethanolamine acyltransferase (n-C14:0)
   2-Acyl-sn-glycero-3-phosphoethanolamine (n-C14:0) + ATP + tetradecanoate (n-C14:0) → phosphatidylethanolamine (ditetradecanoyl, n-C14:0) + Diphosphate + AMP  (cytosol)
   Genes: ECW_m3079

105. 2-acyl-glycerophospho-glycerol acyltransferase (n-C14:0)
   2-Acyl-sn-glycero-3-phosphoglycerol (n-C14:0) + ATP + tetradecanoate (n-C14:0) → AMP + Phosphatidylglycerol (ditetradecanoyl, n-C14:0) + Diphosphate  (cytosol)
   Genes: ECW_m3079

106. Acyl-(acyl carrier protein):phosphate acyltransferase (C14:1)
   cis-tetradec-7-enoyl-[acyl-carrier protein] (n-C14:1) + Phosphate + H+ → Tetradecanoyl-phosphate (n-C14:1) + acyl carrier protein  (cytosol)
   Genes: ECW_m1202 and ECW_m1198

107. Acylphosphatase (C14:1)
   Tetradecanoyl-phosphate (n-C14:1) + H2O → tetradecenoate (n-C14:1) + Phosphate + 2 H+  (cytosol)
   Genes: ECW_m1078

108. 2-acyl-glycerophospho-ethanolamine acyltransferase (n-C14:1)
   tetradecenoate (n-C14:1) + 2-Acyl-sn-glycero-3-phosphoethanolamine (n-C14:1) + ATP → phosphatidylethanolamine (ditetradec-7-enoyl, n-C14:1) + Diphosphate + AMP  (cytosol)
   Genes: ECW_m3079

109. 2-acyl-glycerophospho-glycerol acyltransferase (n-C14:1)
   tetradecenoate (n-C14:1) + 2-Acyl-sn-glycero-3-phosphoglycerol (n-C14:1) + ATP → Phosphatidylglycerol (ditetradec-7-enoyl, n-C14:1) + AMP + Diphosphate  (cytosol)
   Genes: ECW_m3079

110. Acyl-(acyl carrier protein):phosphate acyltransferase (C16:0)
   Palmitoyl-ACP (n-C16:0ACP) + Phosphate + H+ → acyl carrier protein + Hexadecanoyl-phosphate (n-C16:0)  (cytosol)
   Genes: ECW_m1202 and ECW_m1198

111. Acylphosphatase (C16:0)
   H2O + Hexadecanoyl-phosphate (n-C16:0) → Hexadecanoate (n-C16:0) + Phosphate + 2 H+  (cytosol)
   Genes: ECW_m1078

112. 2-acyl-glycerophospho-ethanolamine acyltransferase (n-C16:0), EC 2.3.1.40
   ATP + 2-Acyl-sn-glycero-3-phosphoethanolamine (n-C16:0) + Hexadecanoate (n-C16:0) → AMP + Diphosphate + phosphatidylethanolamine (dihexadecanoyl, n-C16:0)  (cytosol)
   Genes: ECW_m3079

113. 2-acyl-glycerophospho-glycerol acyltransferase (n-C16:0)
   2-Acyl-sn-glycero-3-phosphoglycerol (n-C16:0) + ATP + Hexadecanoate (n-C16:0) → Phosphatidylglycerol (dihexadecanoyl, n-C16:0) + Diphosphate + AMP  (cytosol)
   Genes: ECW_m3079

114. Acyl-(acyl carrier protein):phosphate acyltransferase (C16:1)
   Phosphate + cis-hexadec-9-enoyl-[acyl-carrier protein] (n-C16:1) + H+ → acyl carrier protein + Hexadecanoyl-phosphate (n-C16:1)  (cytosol)
   Genes: ECW_m1202 and ECW_m1198

115. Acylphosphatase (C16:1)
   H2O + Hexadecanoyl-phosphate (n-C16:1) → Phosphate + Hexadecenoate (n-C16:1) + 2 H+  (cytosol)
   Genes: ECW_m1078

116. 2-acyl-glycerophospho-ethanolamine acyltransferase (n-C16:1)
   2-Acyl-sn-glycero-3-phosphoethanolamine (n-C16:1) + ATP + Hexadecenoate (n-C16:1) → phosphatidylethanolamine (dihexadec-9enoyl, n-C16:1) + Diphosphate + AMP  (cytosol)
   Genes: ECW_m3079

117. 2-acyl-glycerophospho-glycerol acyltransferase (n-C16:1)
   ATP + Hexadecenoate (n-C16:1) + 2-Acyl-sn-glycero-3-phosphoglycerol (n-C16:1) → AMP + Diphosphate + Phosphatidylglycerol (dihexadec-9-enoyl, n-C16:1)  (cytosol)
   Genes: ECW_m3079

118. Acyl-(acyl carrier protein):phosphate acyltransferase (C18:0)
   Octadecanoyl-ACP (n-C18:0ACP) + Phosphate + H+ → acyl carrier protein + Octadecanoyl-phosphate (n-C18:0)  (cytosol)
   Genes: ECW_m1202 and ECW_m1198

119. Acylphosphatase (C18:0)
   H2O + Octadecanoyl-phosphate (n-C18:0) → octadecanoate (n-C18:0) + Phosphate + 2 H+  (cytosol)
   Genes: ECW_m1078

120. 2-acyl-glycerophospho-ethanolamine acyltransferase (n-C18:0), EC 2.3.1.40
   octadecanoate (n-C18:0) + ATP + 2-Acyl-sn-glycero-3-phosphoethanolamine (n-C18:0) → phosphatidylethanolamine (dioctadecanoyl, n-C18:0) + Diphosphate + AMP  (cytosol)
   Genes: ECW_m3079

121. 2-acyl-glycerophospho-glycerol acyltransferase (n-C18:0)
   octadecanoate (n-C18:0) + 2-Acyl-sn-glycero-3-phosphoglycerol (n-C18:0) + ATP → Phosphatidylglycerol (dioctadecanoyl, n-C18:0) + Diphosphate + AMP  (cytosol)
   Genes: ECW_m3079

122. Acyl-(acyl carrier protein):phosphate acyltransferase (C18:1)
   Phosphate + cis-octadec-11-enoyl-[acyl-carrier protein] (n-C18:1) + H+ → Octadecanoyl-phosphate (n-C18:1) + acyl carrier protein  (cytosol)
   Genes: ECW_m1202 and ECW_m1198

123. Acylphosphatase (C18:1)
   H2O + Octadecanoyl-phosphate (n-C18:1) → Phosphate + 2 H+ + octadecenoate (n-C18:1)  (cytosol)
   Genes: ECW_m1078